Exchange and demand reactions in an organism or community that the file does not name
Subsystem of M10_S153.asm1 (Gibbons-Lab/2023_cdiff_venturelli), a genome-scale metabolic model of an organism or community that the file does not name. It holds 187 reactions.

Boundary reactions, cytosol, leaves the system: Lipoate (protein bound); Molybdate; (2R,4S)-2-methyl-2,3,3,4-tetrahydroxytetrahydrofuran; Siroheme.
Boundary reactions, extracellular space, both ways: Meso-2,6-Diaminoheptanedioate; 2-Aminoethylphosphonate; 2-Dehydro-3-deoxy-D-gluconate; 2 Hydroxymethyl phenol; 2 methylbutyraldehyde; 4-Aminobutanoate; 4-Hydroxy-benzyl alcohol; 5'-deoxyribose; 5-Methylthio-5-deoxy-D-ribulose 1-phosphate; 3 Hydroxy 4Z decenic acid; 3 hydroxydecanoic acid; 4-aminobenzoate-glutamate; Acetaldehyde; N-Acetyl-D-glucosamine; N-Acetyl-L-glutamate; N-Acetylneuraminate; R Acetoin; Acetamide; Ala L asp L; Ala L glu L; Ala-L-Thr-L; D-Alanine; L-Alanine; Ala-Gln; Ala-His; Ala-Leu; D-Alanyl-D-alanine; L-alanylglycine; L-Arabinose; Arbutin; L-Arginine; L-Asparagine; L-Aspartate; Biotin; Benzoate; Calcium; Cellobiose; Cys Gly; Choline; Chloride; CO2; Carbon monoxide; Coenzyme A; Co2+; Creatine cytosol; Cytosine; Copper; L-Cysteine; 2,3-dihydroxybenzoate; Diacetylchitobiose; Deoxycytidine; Deoxyribose; Ethanolamine; Fe2+; Iron (Fe3+); Ferrypyoverdine P putida KT2440 specific; Folate; Formate; N-Formimidoyl-L-glutamate; D-Fructose; L-fuculose; Fumarate; Sn-Glycero-3-phosphocholine; Sn-Glycero-3-phosphoethanolamine; Glycerophosphoglycerol; Glycerophosphoserine; Beta D-Galactose; Galactomannan(n=4 repeat units mannose, alpha-1,4 man); Galactomannan(n=6 repeat units mannose, alpha-1,4 man); Galactitol; D-Glucosamine; D-Glucose; Alpha D-glucose; Glucomannan (n=4 repeat units, glc beta-1,4 man); Glucomannan (n=6 repeat units, glc beta-1,4 man); D-Gluconate; L-Glutamine; L-Glutamate; Gly asn L; Gly asp L; Gly-Cys; Glycine; Gly-Gln; Gly glu L; Gly-Leu; Gly-Met; Gly-Phe; Gly pro L C7H12N2O3; Gly-Tyr; Glycine betaine; Glycerol 3-phosphate; Glycerol; Glycine-glycine-glutamine tripeptide; Reduced glutathione; Guanine; Hydrogen; H2O; Hydrogen sulfide; H+; Hydroxylamine; L-Histidine; Hydroquinone; Isobutanol; L-Isoleucine; Isobutyric acid; Isocaproate; Iron bound extracellular staphyloferrin A; Iron bound extracellular staphyloferrin B; Potassium; L-Leucine; Lipoate; L-Lysine; Lysine-glutamine-glycine tripeptide; 4-methylphenol; Alpha Methyl D glucoside; L-Malate; Maltose; Maltohexaose; Maltotriose; D-Mannose; 2(alpha-D-Mannosyl)-D-glycerate; Beta Methylglucoside; Methanol; Met L ala L C8H16N2O3S; D-Methionine; L-Methionine; L Methionine S oxide; Magnesium; Manganese; D-Mannitol; Molybdate; Methanesulfonate; Nitrous oxide; Nicotinate; Ammonium; Nitrite; Nitrate; Nitric oxide; O2; Octadecenoate (n-C18:1); Ornithine; Oxalate; L-Phenylalanine; Protoheme; Phosphate; Propanoyl phosphate; Phosphonate; L-Proline; Proline-histidine-glutamine tripeptide; Putrescine.
Boundary reactions, extracellular space, both ways: Pyoverdine P putida specific; D-Ribose; Riboflavin C17H20N4O6; L-Rhamnose; Salicin; D-Sorbitol; Selenate; L-Serine; Serine-glutamine-glycine tripeptide; Selenite; Sulfite; Sulfate; Spermidine; Staphyloferrin A; Staphyloferrin B; Succinate; Sucrose; D-Tagaturonate; Tagatose; L-Threonine; Thymine; Trimethylamine; Trehalose; L-Tryptophan; Trithionate; L-Tyrosine; Uracil; L-Valine; Xanthine; D-Xylose; Zinc.
Boundary reactions, extracellular space, leaves the system: Cu+; Thiamin.